One subsystem of simulation_71 (FioSysBio/findtargetsweb), a genome-scale metabolic model of Pseudomonas aeruginosa PAO1: 6 reactions and 6 genes.
The model file names no subsystems; reactions are grouped by the subsystem or pathway that their identifiers have in BiGG, VMH, KEGG or MetaCyc, so a group may be only a fragment of its pathway.

reaction | equation | compartment | EC | gene rule | PMID
UDPglucose 6-dehydrogenase | H2O + 2 NAD + UDP-glucose => 2 NADH + 3 H+ + UDPglucuronate | cytoplasm | 1.1.1.22 | PA3559 or PA2022 or algD | -
UDPglucose 6-dehydrogenase | 2 NADH + 3 H+ + UDPglucuronate => H2O + 2 NAD + UDP-glucose | cytoplasm | 1.1.1.22 | PA3559 or PA2022 or algD | -
UTP-glucose-1-phosphate uridylyltransferase | PPi + UDP-glucose => UTP + Glucose-1-phosphate | cytoplasm | 2.7.7.9 | galU | -
UTP-glucose-1-phosphate uridylyltransferase | UTP + Glucose-1-phosphate => PPi + UDP-glucose | cytoplasm | 2.7.7.9 | galU | -
xylulokinase | ATP + D-Lyxulose => ADP + D-Xylulose5-phosphate | cytoplasm | 2.7.1.17 | PA3024 or mtlY | -
xylulokinase | ADP + D-Xylulose5-phosphate => ATP + D-Lyxulose | cytoplasm | 2.7.1.17 | PA3024 or mtlY | -

Subsystem: Pentose and glucuronate interconversions